Biosynthesis of cofactors - Dermabacter jinjuensis
KEGG pathway djj01240
Organism: Dermabacter jinjuensis (Prokaryotes > Bacteria > Actinomycetota > Dermabacter)
The steps and any description are KEGG's general ones. This genome's genes are matched to them by orthology.
Class: Pathway map

## Coenzyme A biosynthesis, pantothenate => CoA (module M00120, complete in this genome)
Step 1: Pantothenate => D-4'-Phosphopantothenate. ATP + Pantothenate <=> ADP + D-4'-Phosphopantothenate (R03018, EC 2.7.1.33). Catalysed by type I pantothenate kinase: COP05_07945.
Step 2: D-4'-Phosphopantothenate => (R)-4'-Phosphopantothenoyl-L-cysteine. CTP + D-4'-Phosphopantothenate + L-Cysteine <=> CMP + Diphosphate + (R)-4'-Phosphopantothenoyl-L-cysteine (R04231, EC 6.3.2.5). Catalysed by phosphopantothenoylcysteine decarboxylase / phosphopantothenate---cysteine ligase: coaBC (COP05_05135).
Step 3: (R)-4'-Phosphopantothenoyl-L-cysteine => Pantetheine 4'-phosphate. (R)-4'-Phosphopantothenoyl-L-cysteine <=> Pantetheine 4'-phosphate + CO2 (R03269, EC 4.1.1.36). Catalysed by phosphopantothenoylcysteine decarboxylase / phosphopantothenate---cysteine ligase: coaBC.
Step 4: Pantetheine 4'-phosphate => Dephospho-CoA. ATP + Pantetheine 4'-phosphate <=> Diphosphate + Dephospho-CoA (R03035, EC 2.7.7.3). Catalysed by pantetheine-phosphate adenylyltransferase: COP05_04630.
Step 5: Dephospho-CoA => CoA. ATP + Dephospho-CoA <=> ADP + CoA (R00130, EC 2.7.1.24). Catalysed by dephospho-CoA kinase: coaE (COP05_05240).

## Adenine ribonucleotide biosynthesis, IMP => ADP,ATP (module M00049, complete in this genome)
Step 1: IMP => N6-(1,2-Dicarboxyethyl)-AMP. GTP + IMP + L-Aspartate <=> GDP + Orthophosphate + N6-(1,2-Dicarboxyethyl)-AMP (R01135, EC 6.3.4.4). Catalysed by adenylosuccinate synthase: COP05_08740.
Step 2: N6-(1,2-Dicarboxyethyl)-AMP => AMP. N6-(1,2-Dicarboxyethyl)-AMP <=> Fumarate + AMP (R01083, EC 4.3.2.2). Catalysed by adenylosuccinate lyase: COP05_01845.
Step 3: AMP => ADP. ATP + AMP <=> 2 ADP (R00127, EC 2.7.4.3). Catalysed by adenylate kinase: COP05_08090.
Step 4: ADP => ATP. ATP + NDP <=> ADP + Nucleoside triphosphate (R00331, EC 2.7.4.6). Catalysed by nucleoside-diphosphate kinase: COP05_02655.

## C1-unit interconversion, prokaryotes (module M00140, complete in this genome)
Step 1: Tetrahydrofolate => 5,10-Methylenetetrahydrofolate. 5,10-Methylenetetrahydrofolate + Glycine + H2O <=> Tetrahydrofolate + L-Serine (R00945, EC 2.1.2.1). Catalysed by glycine hydroxymethyltransferase: COP05_03350.
Step 2: 5,10-Methylenetetrahydrofolate <=> 5,10-Methenyltetrahydrofolate. 5,10-Methylenetetrahydrofolate + NADP+ <=> 5,10-Methenyltetrahydrofolate + NADPH (R01220, EC 1.5.1.5). Catalysed by methylenetetrahydrofolate dehydrogenase (NADP+) / methenyltetrahydrofolate cyclohydrolase: COP05_03355.
Step 3: 5,10-Methenyltetrahydrofolate <=> 10-Formyltetrahydrofolate. 5,10-Methenyltetrahydrofolate + H2O <=> 10-Formyltetrahydrofolate + H+ (R01655, EC 3.5.4.9). Catalysed by methylenetetrahydrofolate dehydrogenase (NADP+) / methenyltetrahydrofolate cyclohydrolase: COP05_03355.
Step 4: 10-Formyltetrahydrofolate => Tetrahydrofolate. Tetrahydrofolate + Formate + ATP <=> ADP + Orthophosphate + 10-Formyltetrahydrofolate (R00943, EC 6.3.4.3). Catalysed by formate--tetrahydrofolate ligase: COP05_02140.

## Lipoic acid biosynthesis, plants and bacteria, octanoyl-ACP => dihydrolipoyl-E2/H (module M00881, complete in this genome)
Step 1: Octanoyl-[acp] => [Lipoyl-carrier protein E2]-N6-octanoyl-L-lysine. Octanoyl-[acp] + Lipoyl-carrier protein E2 <=> [Lipoyl-carrier protein E2]-N6-octanoyl-L-lysine + Acyl-carrier protein (R12427, EC 2.3.1.181). Catalysed by lipoyl(octanoyl) transferase: COP05_05700.
Step 2: [Lipoyl-carrier protein E2]-N6-octanoyl-L-lysine => Enzyme N6-(dihydrolipoyl)lysine. [Lipoyl-carrier protein E2]-N6-octanoyl-L-lysine + [Fe-S] cluster scaffold protein carrying a [4Fe-4S]2+ cluster + 2 S-Adenosyl-L-methionine + 2 Reduced [2Fe-2S] ferredoxin + 8 H+ <=> Enzyme N6-(dihydrolipoyl)lysine + [Fe-S] cluster scaffold protein + 2 Hydrogen sulfide + 4 Fe2+ + 2 L-Methionine + 2 5'-Deoxyadenosine + 2 Oxidized [2Fe-2S] ferredoxin (R12423, EC 2.8.1.8). Catalysed by lipoyl synthase: lipA (COP05_05705).
Step 3: From the substrate of step 1: Octanoyl-[acp] => [Glycine cleavage system H]-N6-octanoyl-L-lysine. Octanoyl-[acp] + Glycine cleavage system H <=> [Glycine cleavage system H]-N6-octanoyl-L-lysine + Acyl-carrier protein (R12428, EC 2.3.1.181). Catalysed by lipoyl(octanoyl) transferase: COP05_05700.
Step 4: [Glycine cleavage system H]-N6-octanoyl-L-lysine => Dihydrolipoylprotein. [Glycine cleavage system H]-N6-octanoyl-L-lysine + [Fe-S] cluster scaffold protein carrying a [4Fe-4S]2+ cluster + 2 S-Adenosyl-L-methionine + 2 Reduced [2Fe-2S] ferredoxin + 8 H+ <=> Dihydrolipoylprotein + [Fe-S] cluster scaffold protein + 2 Hydrogen sulfide + 4 Fe2+ + 2 L-Methionine + 2 5'-Deoxyadenosine + 2 Oxidized [2Fe-2S] ferredoxin (R12424, EC 2.8.1.8). Catalysed by lipoyl synthase: lipA.

## Riboflavin biosynthesis, plants and bacteria, GTP => riboflavin/FMN/FAD (module M00125, partly present)
Step 1: GTP => 2,5-Diamino-6-(5-phospho-D-ribosylamino)pyrimidin-4(3H)-one. GTP + 4 H2O <=> Formate + 2,5-Diamino-6-(5-phospho-D-ribosylamino)pyrimidin-4(3H)-one + 2 Orthophosphate (R00425, EC 3.5.4.25). Catalysed by GTP cyclohydrolase II: COP05_04015.
Step 2: 2,5-Diamino-6-(5-phospho-D-ribosylamino)pyrimidin-4(3H)-one => 5-Amino-6-(5'-phosphoribosylamino)uracil. 2,5-Diamino-6-(5-phospho-D-ribosylamino)pyrimidin-4(3H)-one + H2O <=> 5-Amino-6-(5'-phosphoribosylamino)uracil + Ammonia (R03459, EC 3.5.4.26). Catalysed by diaminohydroxyphosphoribosylaminopyrimidine deaminase / 5-amino-6-(5-phosphoribosylamino)uracil reductase: ribD (COP05_04000).
Step 3: 5-Amino-6-(5'-phosphoribosylamino)uracil => 5-Amino-6-(5'-phospho-D-ribitylamino)uracil. 5-Amino-6-(5'-phospho-D-ribitylamino)uracil + NADP+ <=> 5-Amino-6-(5'-phosphoribosylamino)uracil + NADPH + H+ (R03458, EC 1.1.1.193). Catalysed by diaminohydroxyphosphoribosylaminopyrimidine deaminase / 5-amino-6-(5-phosphoribosylamino)uracil reductase: ribD.
Step 4: 5-Amino-6-(5'-phospho-D-ribitylamino)uracil => 5-Amino-6-(1-D-ribitylamino)uracil. Reaction R07280. No gene is listed for this step.
Step 5: New starting compound: D-Ribulose 5-phosphate => L-3,4-Dihydroxybutan-2-one 4-phosphate. D-Ribulose 5-phosphate <=> L-3,4-Dihydroxybutan-2-one 4-phosphate + Formate (R07281, EC 4.1.99.12). Catalysed by 3,4-dihydroxy 2-butanone 4-phosphate synthase: ribB (COP05_04010).
Step 6: 5-Amino-6-(1-D-ribitylamino)uracil + L-3,4-Dihydroxybutan-2-one 4-phosphate => 6,7-Dimethyl-8-(D-ribityl)lumazine. 5-Amino-6-(1-D-ribitylamino)uracil + L-3,4-Dihydroxybutan-2-one 4-phosphate <=> 6,7-Dimethyl-8-(D-ribityl)lumazine + 2 H2O + Orthophosphate (R04457, EC 2.5.1.78). Catalysed by 6,7-dimethyl-8-ribityllumazine synthase: COP05_04020.
Step 7: 6,7-Dimethyl-8-(D-ribityl)lumazine => Riboflavin. 2 6,7-Dimethyl-8-(D-ribityl)lumazine <=> Riboflavin + 5-Amino-6-(1-D-ribitylamino)uracil (R00066, EC 2.5.1.9). Catalysed by riboflavin synthase: COP05_04005.
Step 8: Riboflavin => FMN. ATP + Riboflavin <=> ADP + FMN (R00549, EC 2.7.1.26). Catalysed by riboflavin kinase / FMN adenylyltransferase: COP05_02860.
Step 9: FMN => FAD. ATP + FMN <=> Diphosphate + FAD (R00161, EC 2.7.7.2). Catalysed by riboflavin kinase / FMN adenylyltransferase: COP05_02860.

## Heme biosynthesis, plants and bacteria, glutamate => heme (module M00121, partly present)
Step 1: L-Glutamate => L-Glutamyl-tRNA(Glu). tRNA(Glu) + L-Glutamate + ATP <=> L-Glutamyl-tRNA(Glu) + Diphosphate + AMP (R05578, EC 6.1.1.17). Catalysed by glutamyl-tRNA synthetase: COP05_04510, COP05_10540.
Step 2: L-Glutamyl-tRNA(Glu) => (S)-4-Amino-5-oxopentanoate. L-Glutamyl-tRNA(Glu) + NADPH + H+ <=> (S)-4-Amino-5-oxopentanoate + tRNA(Glu) + NADP+ (R04109, EC 1.2.1.70). Catalysed by glutamyl-tRNA reductase: COP05_01465.
Step 3: (S)-4-Amino-5-oxopentanoate => 5-Aminolevulinate. 5-Aminolevulinate <=> (S)-4-Amino-5-oxopentanoate (R02272, EC 5.4.3.8). Catalysed by glutamate-1-semialdehyde 2,1-aminomutase: hemL (COP05_01425).
Step 4: 5-Aminolevulinate => Porphobilinogen. 2 5-Aminolevulinate <=> Porphobilinogen + 2 H2O (R00036, EC 4.2.1.24). Catalysed by porphobilinogen synthase: COP05_01430.
Step 5: Porphobilinogen => Hydroxymethylbilane. 4 Porphobilinogen + H2O <=> Hydroxymethylbilane + 4 Ammonia (R00084, EC 2.5.1.61). Catalysed by hydroxymethylbilane synthase: COP05_01440.
Step 6: Hydroxymethylbilane => Uroporphyrinogen III. Hydroxymethylbilane <=> Uroporphyrinogen III + H2O (R03165, EC 4.2.1.75). Catalysed by uroporphyrinogen-III synthase: COP05_01435, COP05_06090.
Step 7: Uroporphyrinogen III => Coproporphyrinogen III. Reaction R03197. No gene is listed for this step.
Step 8: Coproporphyrinogen III => Protoporphyrinogen IX. Reaction R03220 or R06895. No gene is listed for this step.
Step 9: Protoporphyrinogen IX => Protoporphyrin. Protoporphyrinogen IX + 3 Oxygen <=> Protoporphyrin + 3 Hydrogen peroxide (R03222, EC 1.3.3.4). Catalysed by protoporphyrinogen/coproporphyrinogen III oxidase: hemG (COP05_01455).
Step 10: Protoporphyrin => Heme. Protoporphyrin + Fe2+ <=> Heme + 2 H+ (R00310, EC 4.98.1.1). Catalysed by protoporphyrin/coproporphyrin ferrochelatase: COP05_01445.

## Menaquinone biosynthesis, chorismate (+ polyprenyl-PP) => menaquinol (module M00116, partly present)
Step 1: Chorismate <=> Isochorismate (R01717, EC 5.4.4.2). Catalysed by menaquinone-specific isochorismate synthase: COP05_08390.
Step 2: Isochorismate => 2-Succinyl-5-enolpyruvyl-6-hydroxy-3-cyclohexene-1-carboxylate. Isochorismate + 2-Oxoglutarate <=> 2-Succinyl-5-enolpyruvyl-6-hydroxy-3-cyclohexene-1-carboxylate + CO2 (R08165, EC 2.2.1.9). Catalysed by 2-succinyl-5-enolpyruvyl-6-hydroxy-3-cyclohexene-1-carboxylate synthase: menD (COP05_08400).
Step 3: 2-Succinyl-5-enolpyruvyl-6-hydroxy-3-cyclohexene-1-carboxylate => (1R,6R)-6-Hydroxy-2-succinylcyclohexa-2,4-diene-1-carboxylate. Reaction R08166. No gene is listed for this step.
Step 4: (1R,6R)-6-Hydroxy-2-succinylcyclohexa-2,4-diene-1-carboxylate => 2-Succinylbenzoate. 2-Succinylbenzoate + H2O <=> (1R,6R)-6-Hydroxy-2-succinylcyclohexa-2,4-diene-1-carboxylate (R04031, EC 4.2.1.113). Catalysed by o-succinylbenzoate synthase: COP05_08405.
Step 5: 2-Succinylbenzoate => 2-Succinylbenzoyl-CoA. ATP + 2-Succinylbenzoate + CoA <=> AMP + Diphosphate + 2-Succinylbenzoyl-CoA (R04030, EC 6.2.1.26). Catalysed by o-succinylbenzoate---CoA ligase: COP05_08420.
Step 6: 2-Succinylbenzoyl-CoA => 1,4-Dihydroxy-2-naphthoyl-CoA. 2-Succinylbenzoyl-CoA <=> 1,4-Dihydroxy-2-naphthoyl-CoA + H2O (R07263, EC 4.1.3.36). Catalysed by naphthoate synthase: COP05_08415.
Step 7: 1,4-Dihydroxy-2-naphthoyl-CoA => 1,4-Dihydroxy-2-naphthoate. Reaction R07262. No gene is listed for this step.
Step 8: 1,4-Dihydroxy-2-naphthoate + all-trans-Polyprenyl diphosphate => Demethylmenaquinol. all-trans-Polyprenyl diphosphate + 1,4-Dihydroxy-2-naphthoate <=> Demethylmenaquinol + Diphosphate + CO2 (R10757, EC 2.5.1.74). Catalysed by 1,4-dihydroxy-2-naphthoate polyprenyltransferase: COP05_08425.
Step 9: Demethylmenaquinol => Menaquinol. Demethylmenaquinol + S-Adenosyl-L-methionine <=> Menaquinol + S-Adenosyl-L-homocysteine (R09736, EC 2.1.1.163). Catalysed by demethylmenaquinone methyltransferase / 2-methoxy-6-polyprenyl-1,4-benzoquinol methylase: COP05_06350.

## Heme biosynthesis, bacteria, glutamyl-tRNA => coproporphyrin III => heme (module M00926, partly present)
Step 1: L-Glutamyl-tRNA(Glu) => (S)-4-Amino-5-oxopentanoate. Reaction R04109 (COP05_01465), as in step 2 of module M00121.
Step 2: (S)-4-Amino-5-oxopentanoate => 5-Aminolevulinate. Reaction R02272 (hemL), as in step 3 of module M00121.
Step 3: 5-Aminolevulinate => Porphobilinogen. Reaction R00036 (COP05_01430), as in step 4 of module M00121.
Step 4: Porphobilinogen => Hydroxymethylbilane. Reaction R00084 (COP05_01440), as in step 5 of module M00121.
Step 5: Hydroxymethylbilane => Uroporphyrinogen III. Reaction R03165 (COP05_01435, COP05_06090), as in step 6 of module M00121.
Step 6: Uroporphyrinogen III => Coproporphyrinogen III. Reaction R03197. No gene is listed for this step.
Step 7: Coproporphyrinogen III => Coproporphyrin III. Coproporphyrinogen III + 3 Oxygen <=> Coproporphyrin III + 3 Hydrogen peroxide (R04178, EC 1.3.3.15). Catalysed by protoporphyrinogen/coproporphyrinogen III oxidase: hemG.
Step 8: Coproporphyrin III => Fe-coproporphyrin III. Fe-coproporphyrin III + 2 H+ <=> Coproporphyrin III + Fe2+ (R11329, EC 4.99.1.9). Catalysed by protoporphyrin/coproporphyrin ferrochelatase: COP05_01445.
Step 9: Fe-coproporphyrin III => Heme. Reaction R11522. No gene is listed for this step.

## Pantothenate biosynthesis, valine/L-aspartate => pantothenate (module M00119, partly present)
Step 1: L-Valine <=> 3-Methyl-2-oxobutanoic acid. L-Valine + 2-Oxoglutarate <=> 3-Methyl-2-oxobutanoic acid + L-Glutamate (R01214, EC 2.6.1.42). Catalysed by branched-chain amino acid aminotransferase: COP05_04460.
Step 2: 3-Methyl-2-oxobutanoic acid => 2-Dehydropantoate. 5,10-Methylenetetrahydrofolate + 3-Methyl-2-oxobutanoic acid + H2O <=> Tetrahydrofolate + 2-Dehydropantoate (R01226, EC 2.1.2.11). Catalysed by 3-methyl-2-oxobutanoate hydroxymethyltransferase: panB (COP05_05740).
Step 3: 2-Dehydropantoate => (R)-Pantoate. Reaction R02472. No gene is listed for this step.
Step 4: New starting compound: L-Aspartate => beta-Alanine. L-Aspartate <=> beta-Alanine + CO2 (R00489, EC 4.1.1.11). Catalysed by aspartate 1-decarboxylase: COP05_06700.
Step 5: (R)-Pantoate + beta-Alanine => Pantothenate. ATP + (R)-Pantoate + beta-Alanine <=> AMP + Diphosphate + Pantothenate (R02473, EC 6.3.2.1). Catalysed by pantoate--beta-alanine ligase: COP05_06580.

## Molybdenum cofactor biosynthesis, GTP => molybdenum cofactor (module M00880, partly present)
Step 1: GTP => (8S)-3',8-Cyclo-7,8-dihydroguanosine 5'-triphosphate. GTP + S-Adenosyl-L-methionine + Reduced acceptor <=> (8S)-3',8-Cyclo-7,8-dihydroguanosine 5'-triphosphate + 5'-Deoxyadenosine + L-Methionine + Acceptor (R09394, EC 4.1.99.22). Catalysed by GTP 3',8-cyclase: COP05_08925.
Step 2: (8S)-3',8-Cyclo-7,8-dihydroguanosine 5'-triphosphate => Precursor Z. (8S)-3',8-Cyclo-7,8-dihydroguanosine 5'-triphosphate + H2O <=> Precursor Z + Diphosphate (R11372, EC 4.6.1.17). Catalysed by cyclic pyranopterin monophosphate synthase: moaC (COP05_08915).
Step 3: Precursor Z => Molybdopterin. Precursor Z + 2 Thiocarboxy-[sulfur-carrier protein] <=> Molybdopterin + 2 Sulfur-carrier protein (R09395, EC 2.8.1.12). Catalysed by molybdopterin synthase catalytic subunit: COP05_08905.
Step 4: Molybdopterin => Adenylated molybdopterin. Reaction R09726. No gene is listed for this step.
Step 5: Adenylated molybdopterin => Molybdoenzyme molybdenum cofactor. Adenylated molybdopterin + Molybdate <=> Molybdoenzyme molybdenum cofactor + AMP + H2O (R09735, EC 2.10.1.1). Catalysed by molybdopterin molybdotransferase: COP05_08920, COP05_08980.

## Pyrimidine ribonucleotide biosynthesis, UMP => UDP/UTP,CDP/CTP (module M00052, partly present)
Step 1: UMP <=> UDP. ATP + UMP <=> ADP + UDP (R00158, EC 2.7.4.22). Catalysed by uridylate kinase: COP05_02775.
Step 2: UDP <=> UTP. ATP + UDP <=> ADP + UTP (R00156, EC 2.7.4.6). Catalysed by nucleoside-diphosphate kinase: COP05_02655.
Step 3: UTP => CTP. Reaction R00571 or R00573. No gene is listed for this step.
Step 4: CTP <=> CDP. ATP + CDP <=> ADP + CTP (R00570, EC 2.7.4.6). Catalysed by nucleoside-diphosphate kinase: COP05_02655.

## Thiamine biosynthesis, archaea, AIR (+ NAD+) => TMP/TPP (module M00896, partly present)
Step 1: Glycine + NAD+ => ADP-5-ethyl-4-methylthiazole-2-carboxylate. Reaction R12026. No gene is listed for this step.
Step 2: ADP-5-ethyl-4-methylthiazole-2-carboxylate => 2-(2-Carboxy-4-methylthiazol-5-yl)ethyl phosphate. Reaction R10711. No gene is listed for this step.
Step 3: New starting compound: Aminoimidazole ribotide => 4-Amino-2-methyl-5-(phosphooxymethyl)pyrimidine. Reaction R03472. No gene is listed for this step.
Step 4: 4-Amino-2-methyl-5-(phosphooxymethyl)pyrimidine => 4-Amino-5-hydroxymethyl-2-methylpyrimidine diphosphate. ATP + 4-Amino-2-methyl-5-(phosphooxymethyl)pyrimidine <=> ADP + 4-Amino-5-hydroxymethyl-2-methylpyrimidine diphosphate (R04509, EC 2.7.4.7). Catalysed by hydroxymethylpyrimidine/phosphomethylpyrimidine kinase: thiD (COP05_09120).
Step 5: 4-Amino-5-hydroxymethyl-2-methylpyrimidine diphosphate + 2-(2-Carboxy-4-methylthiazol-5-yl)ethyl phosphate => Thiamin monophosphate. 4-Amino-5-hydroxymethyl-2-methylpyrimidine diphosphate + 2-(2-Carboxy-4-methylthiazol-5-yl)ethyl phosphate <=> Thiamin monophosphate + Diphosphate + CO2 (R10712, EC 2.5.1.3). Catalysed by thiamine-phosphate pyrophosphorylase: thiE (COP05_09125).
Step 6: Thiamin monophosphate => Thiamin diphosphate. ATP + Thiamin monophosphate <=> ADP + Thiamin diphosphate (R00617, EC 2.7.4.16). Catalysed by thiamine-monophosphate kinase: thiL (COP05_04605).

## Further reactions
- Uroporphyrinogen III => Precorrin 2. 2 S-Adenosyl-L-methionine + Uroporphyrinogen III <=> 2 S-Adenosyl-L-homocysteine + Precorrin 2 (R03194, EC 2.1.1.107). Catalysed by uroporphyrin-III C-methyltransferase: cobA (COP05_06095).
- Malonyl-[acp] methyl ester => 3-Ketoglutaryl-[acp] methyl ester. Malonyl-[acp] methyl ester + Malonyl-[acyl-carrier protein] <=> 3-Ketoglutaryl-[acp] methyl ester + CO2 + Acyl-carrier protein (R10115, EC 2.3.1.179). Catalysed by 3-oxoacyl-[acyl-carrier-protein] synthase II: COP05_05825.
- 3-Ketoglutaryl-[acp] methyl ester => 3-Hydroxyglutaryl-[acp] methyl ester. 3-Ketoglutaryl-[acp] methyl ester + NADPH + H+ <=> 3-Hydroxyglutaryl-[acp] methyl ester + NADP+ (R10116, EC 1.1.1.100). Catalysed by 3-oxoacyl-[acyl-carrier protein] reductase: COP05_05455.
- Glutaryl-[acp] methyl ester => 3-Ketopimeloyl-[acp] methyl ester. Glutaryl-[acp] methyl ester + Malonyl-[acyl-carrier protein] <=> 3-Ketopimeloyl-[acp] methyl ester + CO2 + Acyl-carrier protein (R10119, EC 2.3.1.179). Catalysed by 3-oxoacyl-[acyl-carrier-protein] synthase II: COP05_05825.
- 3-Ketopimeloyl-[acp] methyl ester => 3-Hydroxypimeloyl-[acp] methyl ester. 3-Ketopimeloyl-[acp] methyl ester + NADPH + H+ <=> 3-Hydroxypimeloyl-[acp] methyl ester + NADP+ (R10120, EC 1.1.1.100). Catalysed by 3-oxoacyl-[acyl-carrier protein] reductase: COP05_05455.
- 2-Methoxy-6-all-trans-polyprenyl-1,4-benzoquinol => 5-Methoxy-2-methyl-3-(all-trans-polyprenyl)benzene-1,4-diol. S-Adenosyl-L-methionine + 2-Methoxy-6-all-trans-polyprenyl-1,4-benzoquinol <=> S-Adenosyl-L-homocysteine + 5-Methoxy-2-methyl-3-(all-trans-polyprenyl)benzene-1,4-diol (R09737, EC 2.1.1.201). Catalysed by demethylmenaquinone methyltransferase / 2-methoxy-6-polyprenyl-1,4-benzoquinol methylase: COP05_06350.
- Nicotinate D-ribonucleotide => Deamino-NAD+. ATP + Nicotinate D-ribonucleotide <=> Diphosphate + Deamino-NAD+ (R03005, EC 2.7.7.18). Catalysed by nicotinate-nucleotide adenylyltransferase: COP05_04720.
- Deamino-NAD+ => NAD+. ATP + Deamino-NAD+ + Ammonia <=> AMP + Diphosphate + NAD+ (R00189, EC 6.3.1.5). Catalysed by NAD+ synthase: COP05_00515.
- D-Fructose 6-phosphate => D-Mannose 6-phosphate. D-Mannose 6-phosphate <=> D-Fructose 6-phosphate (R00772, EC 5.3.1.8). Catalysed by mannose-6-phosphate isomerase: manA (COP05_10440).
- 7,8-Dihydroneopterin => 6-(Hydroxymethyl)-7,8-dihydropterin. 7,8-Dihydroneopterin <=> Glycolaldehyde + 6-(Hydroxymethyl)-7,8-dihydropterin (R03504, EC 4.1.2.25). Catalysed by dihydroneopterin aldolase / 2-amino-4-hydroxy-6-hydroxymethyldihydropteridine diphosphokinase: COP05_06605.
- 6-(Hydroxymethyl)-7,8-dihydropterin => Dihydropteroate. 6-(Hydroxymethyl)-7,8-dihydropterin + 4-Aminobenzoate <=> Dihydropteroate + H2O (R03066, EC 2.5.1.15). Catalysed by dihydropteroate synthase: folP (COP05_06610).
- 6-Hydroxymethyl-7,8-dihydropterin diphosphate => Dihydropteroate. 6-Hydroxymethyl-7,8-dihydropterin diphosphate + 4-Aminobenzoate <=> Diphosphate + Dihydropteroate (R03067, EC 2.5.1.15). Catalysed by dihydropteroate synthase: folP.
- Dihydropteroate => Dihydrofolate. ATP + Dihydropteroate + L-Glutamate <=> ADP + Orthophosphate + Dihydrofolate (R02237, EC 6.3.2.12, 6.3.2.17). Catalysed by dihydrofolate synthase / folylpolyglutamate synthase: COP05_02645, COP05_03600.
- D-Glucose 1-phosphate => UDP-glucose. UTP + D-Glucose 1-phosphate <=> Diphosphate + UDP-glucose (R00289, EC 2.7.7.9). Catalysed by UTP--glucose-1-phosphate uridylyltransferase: COP05_06070.
- UDP-glucose => UDP-glucuronate. UDP-glucose + H2O + 2 NAD+ <=> UDP-glucuronate + 2 NADH + 2 H+ (R00286, EC 1.1.1.22). Catalysed by UDPglucose 6-dehydrogenase: COP05_09505.
- L-Gulonate => L-Gulono-1,4-lactone. L-Gulono-1,4-lactone + H2O <=> L-Gulonate (R02933, EC 3.1.1.17). Catalysed by gluconolactonase: COP05_07170.
- Pyridoxine phosphate => Pyridoxal phosphate. Pyridoxine phosphate + Oxygen <=> Hydrogen peroxide + Pyridoxal phosphate (R00278, EC 1.4.3.5). Catalysed by pyridoxamine 5'-phosphate oxidase: pdxH (COP05_00790).
- Chorismate => 4-Amino-4-deoxychorismate. Chorismate + L-Glutamine <=> 4-Amino-4-deoxychorismate + L-Glutamate (R01716, EC 2.6.1.85). Catalysed by para-aminobenzoate synthetase component II: COP05_01365; para-aminobenzoate synthetase: pabB (COP05_02430).
- Heme => Heme O. Heme + H2O + trans,trans-Farnesyl diphosphate <=> Heme O + Diphosphate (R07411, EC 2.5.1.141). Catalysed by heme o synthase: COP05_05330.
- Heme O => Heme A. Heme O + H2O + 2 Acceptor <=> Heme A + 2 Reduced acceptor (R07412, EC 1.17.99.9). Catalysed by heme a synthase: COP05_05045.
- GTP => 7,8-Dihydroneopterin 3'-triphosphate. GTP + H2O <=> 7,8-Dihydroneopterin 3'-triphosphate + Formate (R00424, EC 3.5.4.16). Catalysed by GTP cyclohydrolase IA: folE (COP05_06615).
- 4-Methyl-5-(2-phosphooxyethyl)thiazole + 4-Amino-5-hydroxymethyl-2-methylpyrimidine diphosphate => Thiamin monophosphate. 4-Amino-5-hydroxymethyl-2-methylpyrimidine diphosphate + 4-Methyl-5-(2-phosphooxyethyl)thiazole <=> Diphosphate + Thiamin monophosphate (R03223, EC 2.5.1.3). Catalysed by thiamine-phosphate pyrophosphorylase: thiE.
- NAD+ => NADP+. ATP + NAD+ <=> ADP + NADP+ (R00104, EC 2.7.1.23). Catalysed by NAD+ kinase: COP05_06310.
- Tetrahydrofolate <=> THF-L-glutamate. ATP + Tetrahydrofolate + L-Glutamate <=> ADP + Orthophosphate + THF-L-glutamate (R00942, EC 6.3.2.17). Catalysed by dihydrofolate synthase / folylpolyglutamate synthase: COP05_02645, COP05_03600.
- Thiamine => 5-(2-Hydroxyethyl)-4-methylthiazole + 4-Amino-5-hydroxymethyl-2-methylpyrimidine. Thiamine + H2O <=> 4-Amino-5-hydroxymethyl-2-methylpyrimidine + 5-(2-Hydroxyethyl)-4-methylthiazole + H+ (R02133, EC 3.5.99.2). Catalysed by thiaminase (transcriptional activator TenA): COP05_09115.
- 4-Amino-5-hydroxymethyl-2-methylpyrimidine => 4-Amino-2-methyl-5-(phosphooxymethyl)pyrimidine. ATP + 4-Amino-5-hydroxymethyl-2-methylpyrimidine <=> ADP + 4-Amino-2-methyl-5-(phosphooxymethyl)pyrimidine (R03471, EC 2.7.1.49). Catalysed by hydroxymethylpyrimidine/phosphomethylpyrimidine kinase: thiD.
- 5-(2-Hydroxyethyl)-4-methylthiazole => 4-Methyl-5-(2-phosphooxyethyl)thiazole. ATP + 5-(2-Hydroxyethyl)-4-methylthiazole <=> ADP + 4-Methyl-5-(2-phosphooxyethyl)thiazole (R04448, EC 2.7.1.50). Catalysed by hydroxyethylthiazole kinase: COP05_09130.
- Pyridoxal <=> Pyridoxal phosphate. ATP + Pyridoxal <=> ADP + Pyridoxal phosphate (R00174, EC 2.7.1.35). Catalysed by pyridoxine kinase: COP05_06045.
- L-Methionine => S-Adenosyl-L-methionine. Orthophosphate + Diphosphate + S-Adenosyl-L-methionine <=> ATP + L-Methionine + H2O (R00177, EC 2.5.1.6). Catalysed by S-adenosylmethionine synthetase: COP05_05140.
- Nicotinate => Nicotinate D-ribonucleotide. Nicotinate D-ribonucleotide + Diphosphate + ADP + Orthophosphate <=> Nicotinate + 5-Phospho-alpha-D-ribose 1-diphosphate + ATP + H2O + H+ (R01724, EC 6.3.4.21). Catalysed by nicotinate phosphoribosyltransferase: COP05_03860.
- Pyridoxine <=> Pyridoxine phosphate. ATP + Pyridoxine <=> ADP + Pyridoxine phosphate (R01909, EC 2.7.1.35). Catalysed by pyridoxine kinase: COP05_06045.
- L-Cysteine => [Enzyme]-S-sulfanylcysteine. [Enzyme]-cysteine + L-Cysteine <=> [Enzyme]-S-sulfanylcysteine + L-Alanine (R07460, EC 2.8.1.7). Catalysed by cysteine desulfurase: COP05_04360.
- THF-polyglutamate <=> THF-polyglutamate. ATP + THF-polyglutamate(n) + L-Glutamate <=> ADP + Orthophosphate + THF-polyglutamate(n+1) (R04241, EC 6.3.2.17). Catalysed by dihydrofolate synthase / folylpolyglutamate synthase: COP05_02645, COP05_03600.

## Modules complete in this genome
- Adenine ribonucleotide biosynthesis, IMP => ADP,ATP (M00049)
- C1-unit interconversion, prokaryotes (M00140)
- Coenzyme A biosynthesis, pantothenate => CoA (M00120)
- Lipoic acid biosynthesis, plants and bacteria, octanoyl-ACP => dihydrolipoyl-E2/H (M00881)
